Pseudomonas_A_stutzeri_MAG_01_testmultiplegenomes (TheMEMOLab/SalmonMicrobialGenomeAtlas_SMGA): Folate metabolism
Organism: an organism or community that the file does not name
23 reactions and 24 genes.

- chorismate + L-glutamine → 4-amino-4-deoxychorismate + L-glutamate in the cytosol. 4-amino-4-deoxychorismate synthase (EC 2.6.1.85), encoded by Pseudomonas_A_stutzeri_MAG_01__testmultiplegenomes.RAST.CDS.604 or Pseudomonas_A_stutzeri_MAG_01__testmultiplegenomes.RAST.CDS.2605.
- 4-amino-4-deoxychorismate → 4-Aminobenzoate + H+ + Pyruvate in the cytosol. 4-aminobenzoate synthase (EC 4.1.3.38), encoded by Pseudomonas_A_stutzeri_MAG_01__testmultiplegenomes.RAST.CDS.2008.
- 2-Amino-4-hydroxy-6-hydroxymethyl-7,8-dihydropteridine + 4-Aminobenzoate → Dihydropteroate + H2O in the cytosol. dihydropteroate synthase, encoded by Pseudomonas_A_stutzeri_MAG_01__testmultiplegenomes.RAST.CDS.833 or (Pseudomonas_A_stutzeri_MAG_01__testmultiplegenomes.RAST.CDS.4217 or Pseudomonas_A_stutzeri_MAG_01__testmultiplegenomes.RAST.CDS.855).
- ATP + Dihydropteroate + L-glutamate → ADP + 7,8-Dihydrofolate + H+ + phosphate in the cytosol. dihydrofolate synthase (EC 6.3.2.12, 6.3.2.17), encoded by Pseudomonas_A_stutzeri_MAG_01__testmultiplegenomes.RAST.CDS.1154 and Pseudomonas_A_stutzeri_MAG_01__testmultiplegenomes.RAST.CDS.1154.
- 7,8-Dihydrofolate + NADP+ ⇌ Folate + NADPH in the cytosol. dihydrofolate reductase, encoded by Pseudomonas_A_stutzeri_MAG_01__testmultiplegenomes.RAST.CDS.967 or Pseudomonas_A_stutzeri_MAG_01__testmultiplegenomes.RAST.CDS.1550.
- 7,8-Dihydrofolate + H+ + NADPH ⇌ NADP+ + 5,6,7,8-Tetrahydrofolate in the cytosol. Dihydrofolate Reductase (EC 1.5.1.3), encoded by Pseudomonas_A_stutzeri_MAG_01__testmultiplegenomes.RAST.CDS.967 or Pseudomonas_A_stutzeri_MAG_01__testmultiplegenomes.RAST.CDS.1550.
- N2-Formyl-N1-(5-phospho-D-ribosyl)glycinamide + 2 H+ + 5,6,7,8-Tetrahydrofolate ⇌ N1-(5-Phospho-D-ribosyl)glycinamide + H2O + 5,10-Methenyltetrahydrofolate in the cytosol. rxn03005, encoded by Pseudomonas_A_stutzeri_MAG_01__testmultiplegenomes.RAST.CDS.4103.
- 5-formyltetrahydrofolate(2-) + H+ ⇌ H2O + 5,10-Methenyltetrahydrofolate in the cytosol. aminomethyltransferase, encoded by Pseudomonas_A_stutzeri_MAG_01__testmultiplegenomes.RAST.CDS.1389 or Pseudomonas_A_stutzeri_MAG_01__testmultiplegenomes.RAST.CDS.1167.
- 5-Formiminotetrahydrofolate + 2 H+ ⇌ 5,10-Methenyltetrahydrofolate + Ammonium in the cytosol. Formiminotetrahydrofolate Cyclodeaminase (Ec 4.3.1.4), encoded by Pseudomonas_A_stutzeri_MAG_01__testmultiplegenomes.RAST.CDS.2839.
- H2O + 5,10-Methenyltetrahydrofolate ⇌ 10-Formyltetrahydrofolate + H+ in the cytosol. Methenyltetrahydrofolate Cyclohydrolase (EC 1.5.1.15, 3.5.4.9), encoded by Pseudomonas_A_stutzeri_MAG_01__testmultiplegenomes.RAST.CDS.3316 or Pseudomonas_A_stutzeri_MAG_01__testmultiplegenomes.RAST.CDS.1169.
- 10-Formyltetrahydrofolate + ATP + 4 L-glutamate → 10-formyltetrahydrofolate-[Glu](5) + ADP + 3 H2O + H+ + phosphate in the cytosol. Folylpolyglutamate Synthetase (10Fthf), encoded by Pseudomonas_A_stutzeri_MAG_01__testmultiplegenomes.RAST.CDS.1154 and Pseudomonas_A_stutzeri_MAG_01__testmultiplegenomes.RAST.CDS.1154.
- 10-Formyltetrahydrofolate + H2O → Formate + H+ + 5,6,7,8-Tetrahydrofolate in the cytosol. formyltetrahydrofolate deformylase (EC 3.5.1.10), encoded by Pseudomonas_A_stutzeri_MAG_01__testmultiplegenomes.RAST.CDS.1170 or Pseudomonas_A_stutzeri_MAG_01__testmultiplegenomes.RAST.CDS.941.
- 5,10-Methylenetetrahydrofolate + NADP+ ⇌ 5,10-Methenyltetrahydrofolate + NADPH in the cytosol. Methylenetetrahydrofolate Dehydrogenase (NADP) (EC 1.5.1.5), encoded by Pseudomonas_A_stutzeri_MAG_01__testmultiplegenomes.RAST.CDS.1169 or Pseudomonas_A_stutzeri_MAG_01__testmultiplegenomes.RAST.CDS.3316.
- 2-Amino-4-hydroxy-6-hydroxymethyl-7,8-dihydropteridine diphosphate + 4-Aminobenzoate → Dihydropteroate + Diphosphate in the cytosol. dihydropteroate synthase (EC 2.5.1.15), encoded by Pseudomonas_A_stutzeri_MAG_01__testmultiplegenomes.RAST.CDS.833 or (Pseudomonas_A_stutzeri_MAG_01__testmultiplegenomes.RAST.CDS.4217 or Pseudomonas_A_stutzeri_MAG_01__testmultiplegenomes.RAST.CDS.855).
- 7,8-dihydroneopterin 3-triphosphate(4-) + 3 H2O → Dihydroneopterin + 2 H+ + 3 phosphate in the cytosol. alkaline phosphatase (Dihydroneopterin) (EC 3.1.3.1), encoded by Pseudomonas_A_stutzeri_MAG_01__testmultiplegenomes.RAST.CDS.1805.
- Dihydroneopterin → 2-Amino-4-hydroxy-6-hydroxymethyl-7,8-dihydropteridine + glycolaldehyde in the cytosol. dihydroneopterin aldolase, encoded by Pseudomonas_A_stutzeri_MAG_01__testmultiplegenomes.RAST.CDS.4216.
- 2-Amino-4-hydroxy-6-hydroxymethyl-7,8-dihydropteridine + ATP → 2-Amino-4-hydroxy-6-hydroxymethyl-7,8-dihydropteridine diphosphate + AMP + H+ in the cytosol. 2-amino-4-hydroxy-6-hydroxymethyldihydropteridine diphosphokinase, encoded by Pseudomonas_A_stutzeri_MAG_01__testmultiplegenomes.RAST.CDS.4217 or Pseudomonas_A_stutzeri_MAG_01__testmultiplegenomes.RAST.CDS.855.
- 5-formyltetrahydrofolate(2-) + ATP → ADP + 5,10-Methenyltetrahydrofolate + phosphate in the cytosol. 5-Formethyltetrahydrofolate Cyclo-Ligase (EC 6.3.3.2), encoded by Pseudomonas_A_stutzeri_MAG_01__testmultiplegenomes.RAST.CDS.1491.
- 5-Methyltetrahydrofolate + NADP+ ⇌ 2 H+ + 5,10-Methylenetetrahydrofolate + NADPH in the cytosol. methylenetetrahydrofolate reductase NADPH2, encoded by Pseudomonas_A_stutzeri_MAG_01__testmultiplegenomes.RAST.CDS.575.
- GTP + H2O → Formamidopyrimidine nucleoside triphosphate in the cytosol. GTP 7, 8-8, 9-Dihydrolase (EC 3.5.4.16), encoded by Pseudomonas_A_stutzeri_MAG_01__testmultiplegenomes.RAST.CDS.2549 or Pseudomonas_A_stutzeri_MAG_01__testmultiplegenomes.RAST.CDS.631.
- Formamidopyrimidine nucleoside triphosphate + H2O → 2,5-Diaminopyrimidine nucleoside triphosphate + Formate + H+ in the cytosol. Formamidopyrimidine Nucleoside Triphosphate 7, 8-8, 9-Dihydrolase (EC 3.5.4.16), encoded by Pseudomonas_A_stutzeri_MAG_01__testmultiplegenomes.RAST.CDS.2549 or Pseudomonas_A_stutzeri_MAG_01__testmultiplegenomes.RAST.CDS.631.
- 2,5-Diaminopyrimidine nucleoside triphosphate → 2,5-Diamino-6-(5-triphosphoryl-3,4-trihydroxy-2-oxopentyl)- amino-4-oxopyrimidine in the cytosol. GTP 7, 8-8, 9-Dihydrolase (EC 3.5.4.16), encoded by Pseudomonas_A_stutzeri_MAG_01__testmultiplegenomes.RAST.CDS.631 or Pseudomonas_A_stutzeri_MAG_01__testmultiplegenomes.RAST.CDS.2549.
- 7,8-dihydroneopterin 3-triphosphate(4-) + H2O → 2,5-Diamino-6-(5-triphosphoryl-3,4-trihydroxy-2-oxopentyl)- amino-4-oxopyrimidine in the cytosol. 2-Amino-4-Hydroxy-6- (Erythro-1, 2, 3-Trihydroxypropyl) Dihydropteridine Triphosphate 7, 8-8, 9-Dihydrolase (EC 3.5.4.16), encoded by Pseudomonas_A_stutzeri_MAG_01__testmultiplegenomes.RAST.CDS.116 or (Pseudomonas_A_stutzeri_MAG_01__testmultiplegenomes.RAST.CDS.2549 or Pseudomonas_A_stutzeri_MAG_01__testmultiplegenomes.RAST.CDS.631).

Genes: Pseudomonas_A_stutzeri_MAG_01__testmultiplegenomes.RAST.CDS.2008, Pseudomonas_A_stutzeri_MAG_01__testmultiplegenomes.RAST.CDS.604, Pseudomonas_A_stutzeri_MAG_01__testmultiplegenomes.RAST.CDS.2605, Pseudomonas_A_stutzeri_MAG_01__testmultiplegenomes.RAST.CDS.1805, Pseudomonas_A_stutzeri_MAG_01__testmultiplegenomes.RAST.CDS.967, Pseudomonas_A_stutzeri_MAG_01__testmultiplegenomes.RAST.CDS.1550, Pseudomonas_A_stutzeri_MAG_01__testmultiplegenomes.RAST.CDS.1154, Pseudomonas_A_stutzeri_MAG_01__testmultiplegenomes.RAST.CDS.4216, Pseudomonas_A_stutzeri_MAG_01__testmultiplegenomes.RAST.CDS.833, Pseudomonas_A_stutzeri_MAG_01__testmultiplegenomes.RAST.CDS.4217, Pseudomonas_A_stutzeri_MAG_01__testmultiplegenomes.RAST.CDS.855, Pseudomonas_A_stutzeri_MAG_01__testmultiplegenomes.RAST.CDS.1389, Pseudomonas_A_stutzeri_MAG_01__testmultiplegenomes.RAST.CDS.1167, Pseudomonas_A_stutzeri_MAG_01__testmultiplegenomes.RAST.CDS.2839, Pseudomonas_A_stutzeri_MAG_01__testmultiplegenomes.RAST.CDS.1491, Pseudomonas_A_stutzeri_MAG_01__testmultiplegenomes.RAST.CDS.1170, Pseudomonas_A_stutzeri_MAG_01__testmultiplegenomes.RAST.CDS.941, Pseudomonas_A_stutzeri_MAG_01__testmultiplegenomes.RAST.CDS.575, Pseudomonas_A_stutzeri_MAG_01__testmultiplegenomes.RAST.CDS.3316, Pseudomonas_A_stutzeri_MAG_01__testmultiplegenomes.RAST.CDS.1169, Pseudomonas_A_stutzeri_MAG_01__testmultiplegenomes.RAST.CDS.4103, Pseudomonas_A_stutzeri_MAG_01__testmultiplegenomes.RAST.CDS.2549, Pseudomonas_A_stutzeri_MAG_01__testmultiplegenomes.RAST.CDS.631, Pseudomonas_A_stutzeri_MAG_01__testmultiplegenomes.RAST.CDS.116